Pathway: Tryptophan metabolism - Lysinibacillus sp. 2017
KEGG pathway lyz00380
Organism: Lysinibacillus sp. 2017 (Prokaryotes > Bacteria > Bacilli > Lysinibacillus)
Projected from a reference pathway through KEGG orthologs, so not all of it need apply to this organism.
Class: Metabolism > Amino acid metabolism

## Reactions
- 3-Hydroxyanthranilate => 2-Amino-3-carboxymuconate semialdehyde. 3-Hydroxyanthranilate + Oxygen <=> 2-Amino-3-carboxymuconate semialdehyde (R02665, EC 1.13.11.6). Catalysed by 3-hydroxyanthranilate 3,4-dioxygenase: DCE79_01725.
- 2-Amino-3-carboxymuconate semialdehyde => 2-Aminomuconate semialdehyde. 2-Amino-3-carboxymuconate semialdehyde <=> 2-Aminomuconate semialdehyde + CO2 (R04323, EC 4.1.1.45). Catalysed by aminocarboxymuconate-semialdehyde decarboxylase: DCE79_01730.
- 2-Aminomuconate semialdehyde => 2-Aminomuconate. 2-Aminomuconate semialdehyde + NAD+ + H2O <=> 2-Aminomuconate + H+ + NADH (R03889, EC 1.2.1.32). Catalysed by aminomuconate-semialdehyde/2-hydroxymuconate-6-semialdehyde dehydrogenase: DCE79_01740.
- Anthranilate => 3-Hydroxyanthranilate. Anthranilate + FADH2 + Oxygen <=> 3-Hydroxyanthranilate + FAD + H2O (R09517, EC 1.14.14.8). Catalysed by anthranilate 3-monooxygenase (FAD) / 4-hydroxyphenylacetate 3-monooxygenase: DCE79_01715.
- 3-Hydroxyanthranilate => Cinnavalininate. 2 3-Hydroxyanthranilate + 4 Oxygen <=> Cinnavalininate + 2 Superoxide + 2 Hydrogen peroxide + 2 H+ (R02670, EC 1.11.1.6). Catalysed by catalase: DCE79_16065, DCE79_07325, DCE79_01105.
- Indole-3-acetaldehyde => Indole-3-acetate. Indole-3-acetaldehyde + NAD+ + H2O <=> Indole-3-acetate + NADH + H+ (R02678, EC 1.2.1.3). Catalysed by aldehyde dehydrogenase (NAD+): DCE79_03375.
- 2-Oxoadipate => Glutaryl-CoA. 2-Oxoadipate + CoA + NAD+ <=> Glutaryl-CoA + CO2 + NADH + H+ (R01933, EC 1.2.1.-). Catalysed by dihydrolipoyl dehydrogenase: lpdA (DCE79_10975), lpdA (DCE79_06205), lpdA (DCE79_03630); 2-oxoglutarate dehydrogenase E2 component (dihydrolipoamide succinyltransferase): DCE79_08760.
- (S)-3-Hydroxybutanoyl-CoA => Acetoacetyl-CoA. (S)-3-Hydroxybutanoyl-CoA + NAD+ <=> Acetoacetyl-CoA + NADH + H+ (R01975, EC 1.1.1.35). Catalysed by 3-hydroxyacyl-CoA dehydrogenase: DCE79_07655.
- Acetoacetyl-CoA => Acetyl-CoA. 2 Acetyl-CoA <=> CoA + Acetoacetyl-CoA (R00238, EC 2.3.1.9). Catalysed by acetyl-CoA C-acetyltransferase: DCE79_02225, DCE79_04985, DCE79_05370.
- 5-Hydroxyindoleacetaldehyde => 5-Hydroxyindoleacetate. 5-Hydroxyindoleacetaldehyde + NAD+ + H2O <=> 5-Hydroxyindoleacetate + H+ + NADH (R04903, EC 1.2.1.3). Catalysed by aldehyde dehydrogenase (NAD+): DCE79_03375.
